Cardiolipin Biosynthesis CL(20:4(5Z,8Z,11Z,14Z)/14:0/22:5(4Z,7Z,10Z,13Z,16Z)/20:4(5Z,8Z,11Z,14Z)) (SMP0307896)

Organism: Mus musculus
Category: Metabolite Pathway / Metabolic

Description:
Cardiolipin (CL) is an important component of the inner mitochondrial membrane where it constitutes about 20% of the total lipid composition. It is essential for the optimal function of numerous enzymes that are involved in mitochondrial energy metabolism (Wikipedia). Cardiolipin biosynthesis occurs mainly in the mitochondria, but there also exists an alternative synthesis route for CDP-diacylglycerol that takes place in the endoplasmic reticulum. This second route may supplement this pathway. All membrane-localized enzymes are coloured dark green in the image. First, dihydroxyacetone phosphate (or glycerone phosphate) from glycolysis is used by the cytosolic enzyme glycerol-3-phosphate dehydrogenase [NAD(+)] to synthesize sn-glycerol 3-phosphate. Second, the mitochondrial outer membrane enzyme glycerol-3-phosphate acyltransferase esterifies an acyl-group to the sn-1 position of sn-glycerol 3-phosphate to form 1-acyl-sn-glycerol 3-phosphate (lysophosphatidic acid or LPA). Third, the enzyme 1-acyl-sn-glycerol-3-phosphate acyltransferase converts LPA into phosphatidic acid (PA or 1,2-diacyl-sn-glycerol 3-phosphate) by esterifying an acyl-group to the sn-2 position of the glycerol backbone. PA is then transferred to the inner mitochondrial membrane to continue cardiolipin synthesis. Fourth, magnesium-dependent phosphatidate cytidylyltransferase catalyzes the conversion of PA into CDP-diacylglycerol. Fifth, CDP-diacylglycerol--glycerol-3-phosphate 3-phosphatidyltransferase synthesizes phosphatidylglycerophosphate (PGP). Sixth, phosphatidylglycerophosphatase and protein-tyrosine phosphatase dephosphorylates PGP to form phosphatidylglycerol (PG). Last, cardiolipin synthase catalyzes the synthesis of cardiolipin by transferring a phosphatidyl group from a second CDP-diacylglycerol to PG. It requires a divalent metal cation cofactor.

Reactions among these elements:
1. Dihydroxyacetone phosphate + NADH => Glycerol 3-phosphate + NAD; catalysed by Glycerol-3-phosphate dehydrogenase [NAD(+)], cytoplasmic (Gpd1)
2. Arachidonyl-CoA + Glycerol 3-phosphate => Coenzyme A + LysoPA(20:4(5Z,8Z,11Z,14Z)/0:0); catalysed by Glycerol-3-phosphate acyltransferase (Gpam)

Proteins:
Glycerol-3-phosphate dehydrogenase [NAD(+)], cytoplasmic (Gpd1, P13707); Glycerol-3-phosphate dehydrogenase [NAD(+)], cytoplasmic (Gpd1, Q5DTS5); 1-Acyl-sn-glycerol-3-phosphate acyltransferase epsilon (Agpat5, Q9D1E8); 1-acyl-sn-glycerol-3-phosphate acyltransferase epsilon (Agpat5, Q8CGN6); Phosphatidate cytidylyltransferase 2 (Cds2, Q99L43); Phosphatidate cytidylyltransferase 2 (Cds2, Q6NSU1); CDP-diacylglycerol--glycerol-3-phosphate 3-phosphatidyltransferase, mitochondrial (Pgs1, Q8BHF7); CDP-diacylglycerol--glycerol-3-phosphate 3-phosphatidyltransferase, mitochondrial (Pgs1, Q8R4R7); Phosphatidylglycerophosphatase and protein-tyrosine phosphatase 1 (Ptpmt1, Q66GT5); Phosphatidylglycerophosphatase and protein-tyrosine phosphatase 1 (Ptpmt1, Q9D622); Glycerol-3-phosphate acyltransferase; Cardiolipin synthase

Genes in the diagram:
Gpam, Crls1

Metabolites:
Arachidonyl-CoA; CDP-DG(22:5(4Z,7Z,10Z,13Z,16Z)/20:4(5Z,8Z,11Z,14Z)); Coenzyme A; Cytidine monophosphate; Cytidine triphosphate; Dihydroxyacetone phosphate; Glycerol 3-phosphate; Hydrogen Ion; LysoPA(20:4(5Z,8Z,11Z,14Z)/0:0); NAD; NADH; PA(20:4(5Z,8Z,11Z,14Z)/14:0); PG(16:0/16:0); Phosphate; Pyrophosphate; Tetradecanoyl-CoA ; Water

References:
PMID 3027100, PMID 3755721, PMID 3015943, PMID 1721057, PMID 16682971, PMID 16141072